Pathway: Microbial metabolism in diverse environments - Methylovirgula sp. HY1 (part 2 of 2)
KEGG pathway mehy01120
Organism: Methylovirgula sp. HY1 (Prokaryotes > Bacteria > Alphaproteobacteria > Methylovirgula)
Derived from the reference map by orthology, which does not show that the pathway is active here.
Only part of this genome's gene assignments is listed here.

## Further reactions
Toluene <=> Benzyl alcohol. Benzyl alcohol + 2 Oxidized ferredoxin + H2O <=> Toluene + Oxygen + 2 Reduced ferredoxin + 2 H+ (R02550, EC 1.14.15.26, 1.14.13.-). Catalysed by toluene monooxygenase system ferredoxin subunit: tmoC (MHY1_03187).
Nitrate <=> Nitrite. Nitrate + Hydroquinone <=> Nitrite + Quinone + H2O (R09497, EC 1.7.5.1). Catalysed by nitrate reductase / nitrite oxidoreductase, alpha subunit: narG; nitrate reductase / nitrite oxidoreductase, beta subunit: narH; nitrate reductase gamma subunit: narI.
Thiosulfate <=> Sulfate. Thiosulfate + 5 H2O + 8 Ferricytochrome c <=> 2 Sulfate + 8 Ferrocytochrome c + 10 H+ (R10151). Catalysed by S-sulfosulfanyl-L-cysteine sulfohydrolase: soxB (MHY1_00066); sulfur-oxidizing protein SoxY: soxY (MHY1_00063), soxZ (MHY1_01144); sulfur-oxidizing protein SoxZ: soxZ (MHY1_00064).
Acetaldehyde <=> Acetate. Acetaldehyde + NADP+ + H2O <=> Acetate + NADPH + H+ (R00711, EC 1.2.1.-). Catalysed by aldehyde dehydrogenase: acoD (MHY1_01928).
Acetylene <=> Ethylene. Acetylene + Reduced ferredoxin + 2 H+ + ATP + H2O <=> Ethylene + Oxidized ferredoxin + ADP + Orthophosphate (R05496, EC 1.18.6.1). Catalysed by nitrogenase molybdenum-iron protein alpha chain: nifD_2 (MHY1_01576); nitrogenase iron protein NifH: nifH (MHY1_01577).
Glycolate <=> Glyoxylate. Glycolate + Oxygen <=> Glyoxylate + Hydrogen peroxide (R00475, EC 1.1.3.15). Catalysed by glycolate dehydrogenase FAD-linked subunit: MHY1_01378; glycolate dehydrogenase FAD-binding subunit: MHY1_01377.
Glycolate <=> Glyoxylate. Glycolate + Acceptor <=> Glyoxylate + Reduced acceptor (R00476, EC 1.1.99.14). Catalysed by glycolate dehydrogenase FAD-linked subunit: MHY1_01378; glycolate dehydrogenase FAD-binding subunit: MHY1_01377.
Glycolate <=> Glyoxylate. Glycolate + NAD+ <=> Glyoxylate + NADH + H+ (R00717, EC 1.1.1.29). Catalysed by glycerate dehydrogenase: hprA.
Pyruvate <=> Phosphoenolpyruvate. ATP + Pyruvate <=> ADP + Phosphoenolpyruvate (R00200, EC 2.7.1.40). Catalysed by pyruvate kinase: ttuE (MHY1_01681).
Pyruvate <=> Acetyl-CoA. Pyruvate + CoA + NAD+ <=> Acetyl-CoA + CO2 + NADH + H+ (R00209, EC 1.2.1.104). Catalysed by pyruvate dehydrogenase E1 component subunit alpha: acoA (MHY1_00658), acoA (MHY1_p00162); pyruvate dehydrogenase E1 component subunit beta: bfmBAB (MHY1_00659), pdhB (MHY1_p00161); dihydrolipoyl dehydrogenase: lpd_1 (MHY1_00662), lpd3 (MHY1_02738); pyruvate dehydrogenase E2 component (dihydrolipoyllysine-residue acetyltransferase): pdhC (MHY1_00660), odhB (MHY1_p00160).
Succinate semialdehyde <=> Succinate. Succinate semialdehyde + NAD+ + H2O <=> Succinate + NADH + H+ (R00713, EC 1.2.1.16). Catalysed by succinate-semialdehyde dehydrogenase / glutarate-semialdehyde dehydrogenase: araE.
Succinate semialdehyde <=> Succinate. Succinate semialdehyde + NADP+ + H2O <=> Succinate + NADPH + H+ (R00714, EC 1.2.1.16, 1.2.1.79). Catalysed by succinate-semialdehyde dehydrogenase / glutarate-semialdehyde dehydrogenase: araE.
L-Glutamate <=> L-Glutamine. 2 L-Glutamate + NADP+ <=> L-Glutamine + 2-Oxoglutarate + NADPH + H+ (R00114, EC 1.4.1.13). Catalysed by glutamate synthase (NADPH) large chain: gltB; glutamate synthase (NADPH) small chain: gltD_2.
2-Oxoglutarate <=> Succinyl-CoA. 2-Oxoglutarate + CoA + NAD+ <=> Succinyl-CoA + CO2 + NADH + H+ (R08549, EC 1.2.1.105). Catalysed by 2-oxoglutarate dehydrogenase E1 component: sucA (MHY1_02735); dihydrolipoyl dehydrogenase: lpd_1, lpd3; 2-oxoglutarate dehydrogenase E2 component (dihydrolipoamide succinyltransferase): sucB (MHY1_02736).
L-Glutamate <=> L-Glutamyl-tRNA(Glu). tRNA(Glu) + L-Glutamate + ATP <=> L-Glutamyl-tRNA(Glu) + Diphosphate + AMP (R05578, EC 6.1.1.17). Catalysed by glutamyl-tRNA synthetase: gltX1 (MHY1_00162), gltX_1 (MHY1_00614).
5-Aminolevulinate <=> Porphobilinogen. 2 5-Aminolevulinate <=> Porphobilinogen + 2 H2O (R00036, EC 4.2.1.24). Catalysed by porphobilinogen synthase: hemB (MHY1_00480).
Porphobilinogen <=> Hydroxymethylbilane. 4 Porphobilinogen + H2O <=> Hydroxymethylbilane + 4 Ammonia (R00084, EC 2.5.1.61). Catalysed by hydroxymethylbilane synthase: hemC (MHY1_02780).
Hydroxymethylbilane <=> Uroporphyrinogen III. Hydroxymethylbilane <=> Uroporphyrinogen III + H2O (R03165, EC 4.2.1.75). Catalysed by uroporphyrinogen-III synthase: MHY1_02781.
Uroporphyrinogen III <=> Precorrin 2. 2 S-Adenosyl-L-methionine + Uroporphyrinogen III <=> 2 S-Adenosyl-L-homocysteine + Precorrin 2 (R03194, EC 2.1.1.107). Catalysed by uroporphyrin-III C-methyltransferase / precorrin-2 dehydrogenase / sirohydrochlorin ferrochelatase: cysG_1 (MHY1_00094), cysG_2 (MHY1_01719).
Precorrin 2 <=> Sirohydrochlorin. Precorrin 2 + NAD+ <=> Sirohydrochlorin + NADH + H+ (R03947, EC 1.3.1.76). Catalysed by uroporphyrin-III C-methyltransferase / precorrin-2 dehydrogenase / sirohydrochlorin ferrochelatase: cysG_1, cysG_2.
Isocitrate <=> Glyoxylate. Isocitrate <=> Succinate + Glyoxylate (R00479, EC 4.1.3.1). Catalysed by isocitrate/methylisocitrate lyase: icl1 (MHY1_02232).
D-Fructose 6-phosphate <=> D-Erythrose 4-phosphate. D-Fructose 6-phosphate + Orthophosphate <=> Acetyl phosphate + D-Erythrose 4-phosphate + H2O (R00761, EC 4.1.2.22). Catalysed by xylulose-5-phosphate/fructose-6-phosphate phosphoketolase: xpkA (MHY1_00337).
D-Ribose 5-phosphate <=> 5-Phospho-alpha-D-ribose 1-diphosphate. ATP + D-Ribose 5-phosphate <=> AMP + 5-Phospho-alpha-D-ribose 1-diphosphate (R01049, EC 2.7.6.1). Catalysed by ribose-phosphate pyrophosphokinase: prs2 (MHY1_00126), prs (MHY1_01975).
D-Lysine <=> 6-Amino-2-oxohexanoate. D-Lysine + 2-Oxo acid <=> 6-Amino-2-oxohexanoate + D-Amino acid (R02851, EC 2.6.1.21). Catalysed by D-alanine transaminase: dat (MHY1_00715).
L-Serine <=> O-Acetyl-L-serine. L-Serine + Acetyl-CoA <=> O-Acetyl-L-serine + CoA (R00586, EC 2.3.1.30). Catalysed by serine O-acetyltransferase: cysE_1 (MHY1_01337), cysE_2 (MHY1_01564).
Hydrogen sulfide + O-Acetyl-L-serine <=> Acetate + L-Cysteine. O-Acetyl-L-serine + Hydrogen sulfide <=> L-Cysteine + Acetate (R00897, EC 2.5.1.47). Catalysed by cysteine synthase: cysK (MHY1_00697), cysK1 (MHY1_02537).
L-Serine <=> 5,10-Methylenetetrahydromethanopterin. L-Serine + 5,6,7,8-Tetrahydromethanopterin <=> 5,10-Methylenetetrahydromethanopterin + Glycine + H2O (R09099, EC 2.1.2.1). Catalysed by glycine hydroxymethyltransferase: glyA2.
2-Phospho-D-glycerate <=> 3-Phospho-D-glycerate (R01518, EC 5.4.2.11). Catalysed by 2,3-bisphosphoglycerate-dependent phosphoglycerate mutase: gpmA (MHY1_02263).
alpha-D-Glucose 6-phosphate <=> beta-D-Fructose 6-phosphate (R02740, EC 5.3.1.9). Catalysed by glucose-6-phosphate isomerase: pgi.
4-Hydroxybenzoate <=> Phenol. 4-Hydroxybenzoate <=> Phenol + CO2 (R01238, EC 4.1.1.61). Catalysed by flavin prenyltransferase: ubiX (MHY1_01117).
Formate <=> CO2. Formate + NAD+ <=> H+ + CO2 + NADH (R00519, EC 1.17.1.9). Catalysed by formate dehydrogenase subunit gamma: fdoI (MHY1_00607).
Formylmethanofuran <=> Formate. Formylmethanofuran + H2O <=> Formate + Methanofuran (R08060, EC 1.2.7.12). Catalysed by formylmethanofuran dehydrogenase subunit C: fhcC.
Formaldehyde <=> Formate. Formaldehyde + NAD+ + H2O <=> Formate + NADH + H+ (R00604, EC 1.2.1.46). Catalysed by glutathione-independent formaldehyde dehydrogenase: fdhA (MHY1_01105).
Formaldehyde <=> 5,10-Methylenetetrahydromethanopterin. 5,6,7,8-Tetrahydromethanopterin + Formaldehyde <=> 5,10-Methylenetetrahydromethanopterin + H2O (R08058, EC 4.2.1.147). Catalysed by 5,6,7,8-tetrahydromethanopterin hydro-lyase: fae_1 (MHY1_00176), fae_2 (MHY1_02193), fae (MHY1_p00079).
Toluene <=> 3-Cresol. Toluene + Oxygen + NADPH + H+ <=> 3-Cresol + NADP+ + H2O (R03562, EC 1.14.13.-). Catalysed by toluene monooxygenase system ferredoxin subunit: tmoC.
Toluene <=> 4-Cresol. Toluene + NADH + H+ + Oxygen <=> 4-Cresol + NAD+ + H2O (R05666, EC 1.14.13.236). Catalysed by toluene monooxygenase system ferredoxin subunit: tmoC.
D-Gluconic acid <=> 6-Phospho-D-gluconate. ATP + D-Gluconic acid <=> ADP + 6-Phospho-D-gluconate (R01737, EC 2.7.1.12). Catalysed by gluconokinase: MHY1_00344.
Urea <=> HCO3- + Ammonia. Urea + 2 H2O <=> HCO3- + 2 Ammonia (R13420, EC 3.5.1.5). Catalysed by urease subunit alpha: ureC1 (MHY1_p00262); urease subunit beta: ureB1 (MHY1_p00263); urease subunit gamma: ureA1 (MHY1_p00264).
Ammonia <=> L-Glutamine. ATP + L-Glutamate + Ammonia <=> ADP + Orthophosphate + L-Glutamine (R00253, EC 6.3.1.2). Catalysed by glutamine synthetase: glnA_1 (MHY1_00693), glnA_2 (MHY1_02611).
Acrylic acid <=> Acrylamide. Acrylic acid + Ammonia <=> Acrylamide + H2O (R05551, EC 3.5.1.4). Catalysed by amidase: amiE (MHY1_p00111).
3'-Phosphoadenylyl sulfate <=> Adenylyl sulfate. 3'-Phosphoadenylyl sulfate + H2O <=> Adenylyl sulfate + Orthophosphate (R00508, EC 3.1.3.7). Catalysed by 3'(2'), 5'-bisphosphate nucleotidase: cysQ (MHY1_03101).
Sulfite <=> Sulfate. Sulfite + H2O + 2 Ferricytochrome c <=> Sulfate + 2 Ferrocytochrome c + 2 H+ (R00528, EC 1.8.2.1). Catalysed by sulfite dehydrogenase (cytochrome) subunit A: sorA (MHY1_p00096).
O-Succinyl-L-homoserine + Hydrogen sulfide <=> L-Homocysteine + Succinate (R01288, EC 2.5.1.-). Catalysed by O-succinylhomoserine sulfhydrylase: metZ (MHY1_01605).
Nitrogen <=> Ammonia. 16 ATP + Nitrogen + 8 Reduced ferredoxin + 8 H+ + 16 H2O <=> 16 Orthophosphate + 16 ADP + 8 Oxidized ferredoxin + 2 Ammonia + Hydrogen (R05185, EC 1.18.6.1). Catalysed by nitrogenase molybdenum-iron protein alpha chain: nifD_2; nitrogenase iron protein NifH: nifH.
Thiosulfate <=> Sulfite. Thiosulfate + Cyanide ion <=> Sulfite + Thiocyanate (R01931, EC 2.8.1.1). Catalysed by thiosulfate/3-mercaptopyruvate sulfurtransferase: sseA (MHY1_00696).
D-Glucose 1-phosphate <=> UDP-glucose. UTP + D-Glucose 1-phosphate <=> Diphosphate + UDP-glucose (R00289, EC 2.7.7.9). Catalysed by UTP--glucose-1-phosphate uridylyltransferase: gtaB (MHY1_01669).
UDP-glucose <=> UDP-glucuronate. UDP-glucose + H2O + 2 NAD+ <=> UDP-glucuronate + 2 NADH + 2 H+ (R00286, EC 1.1.1.22). Catalysed by UDPglucose 6-dehydrogenase: rkpK (MHY1_03000).
Trithionate <=> HSO3-. Trithionate + HO- + NAD+ + 2 H2O <=> 3 HSO3- + NADH + H+ (R00295, EC 1.8.1.22). Catalysed by dissimilatory sulfite reductase alpha subunit: dsrA; dissimilatory sulfite reductase flavoprotein subunit: dsrL.
(R)-Lactate <=> Pyruvate. (R)-Lactate + NAD+ <=> Pyruvate + NADH + H+ (R00704, EC 1.1.1.28). Catalysed by D-lactate dehydrogenase: ldhA (MHY1_p00158).
D-Fructose 1-phosphate <=> Glycerone phosphate. D-Fructose 1-phosphate <=> Glycerone phosphate + D-Glyceraldehyde (R02568, EC 4.1.2.13). Catalysed by fructose-bisphosphate aldolase, class I: MHY1_01702; fructose-bisphosphate aldolase, class II: fbaA.
beta-D-Glucose <=> beta-D-Glucose 6-phosphate. ATP + beta-D-Glucose <=> ADP + beta-D-Glucose 6-phosphate (R01600, EC 2.7.1.2). Catalysed by glucokinase: glk (MHY1_p00080).
beta-D-Glucose <=> beta-D-Glucose 6-phosphate. Polyphosphate + beta-D-Glucose <=> Polyphosphate + beta-D-Glucose 6-phosphate (R02187, EC 2.7.1.63). Catalysed by polyphosphate glucokinase: ppgK (MHY1_00346).
alpha-D-Glucose <=> alpha-D-Glucose 6-phosphate. ATP + alpha-D-Glucose <=> ADP + alpha-D-Glucose 6-phosphate (R01786, EC 2.7.1.2). Catalysed by glucokinase: glk.
alpha-D-Glucose <=> alpha-D-Glucose 6-phosphate. Polyphosphate + alpha-D-Glucose <=> Polyphosphate + alpha-D-Glucose 6-phosphate (R02189, EC 2.7.1.63). Catalysed by polyphosphate glucokinase: ppgK.
D-Glucose 1-phosphate <=> alpha-D-Glucose 6-phosphate (R00959, EC 5.4.2.2). Catalysed by phosphomannomutase / phosphoglucomutase: algC (MHY1_02577).
Benzoyl phosphate <=> Benzoate. Benzoyl phosphate + H2O <=> Benzoate + Orthophosphate (R01421, EC 3.6.1.7). Catalysed by acylphosphatase: acyP (MHY1_00732).
Pyridoxine <=> Pyridoxal. Pyridoxine + NADP+ <=> Pyridoxal + NADPH + H+ (R01708, EC 1.1.1.65). Catalysed by pyridoxine 4-dehydrogenase: gpr_1 (MHY1_01103).
Pyridoxamine <=> Pyridoxal. Pyridoxamine + H2O + Oxygen <=> Pyridoxal + Ammonia + Hydrogen peroxide (R01710, EC 1.4.3.5). Catalysed by pyridoxamine 5'-phosphate oxidase: pdxH (MHY1_00253).
Pyridoxine <=> Pyridoxal. Pyridoxine + Oxygen <=> Pyridoxal + Hydrogen peroxide (R01711, EC 1.4.3.5). Catalysed by pyridoxamine 5'-phosphate oxidase: pdxH.
L-Homoserine <=> O-Phospho-L-homoserine. ATP + L-Homoserine <=> ADP + O-Phospho-L-homoserine (R01771, EC 2.7.1.39). Catalysed by homoserine kinase type II: thrB_1 (MHY1_01249).
O-Phospho-L-homoserine <=> L-Threonine. O-Phospho-L-homoserine + H2O <=> L-Threonine + Orthophosphate (R01466, EC 4.2.3.1). Catalysed by threonine synthase: thrC (MHY1_01262).
L-Threonine <=> Glycine. L-Threonine <=> Glycine + Acetaldehyde (R00751, EC 4.1.2.48). Catalysed by threonine aldolase: ltaE (MHY1_01446).
L-Homoserine <=> L-Aspartate 4-semialdehyde. L-Homoserine + NAD+ <=> L-Aspartate 4-semialdehyde + NADH + H+ (R01773, EC 1.1.1.3). Catalysed by homoserine dehydrogenase: hom (MHY1_01149).
L-Homoserine <=> L-Aspartate 4-semialdehyde. L-Homoserine + NADP+ <=> L-Aspartate 4-semialdehyde + NADPH + H+ (R01775, EC 1.1.1.3). Catalysed by homoserine dehydrogenase: hom.
L-Homoserine <=> O-Succinyl-L-homoserine. Succinyl-CoA + L-Homoserine <=> CoA + O-Succinyl-L-homoserine (R01777, EC 2.3.1.46). Catalysed by homoserine O-acetyltransferase/O-succinyltransferase: metX (MHY1_02459).
N-Succinyl-LL-2,6-diaminoheptanedioate <=> LL-2,6-Diaminoheptanedioate. N-Succinyl-LL-2,6-diaminoheptanedioate + H2O <=> Succinate + LL-2,6-Diaminoheptanedioate (R02734, EC 3.5.1.18). Catalysed by succinyl-diaminopimelate desuccinylase: dapE_2 (MHY1_02060).
LL-2,6-Diaminoheptanedioate <=> meso-2,6-Diaminoheptanedioate (R02735, EC 5.1.1.7). Catalysed by diaminopimelate epimerase: dapF (MHY1_02008).
meso-2,6-Diaminoheptanedioate <=> L-Lysine. meso-2,6-Diaminoheptanedioate <=> L-Lysine + CO2 (R00451, EC 4.1.1.20). Catalysed by diaminopimelate decarboxylase: lysA (MHY1_02088).
(2E)-5-Methylhexa-2,4-dienoyl-CoA <=> 3-Hydroxy-5-methylhex-4-enoyl-CoA. (2E)-5-Methylhexa-2,4-dienoyl-CoA + H2O <=> 3-Hydroxy-5-methylhex-4-enoyl-CoA (R08093, EC 4.2.1.17). Catalysed by enoyl-CoA hydratase: echA8.
O-Phospho-L-serine <=> 3-Phosphonooxypyruvate. O-Phospho-L-serine + 2-Oxoglutarate <=> 3-Phosphonooxypyruvate + L-Glutamate (R04173, EC 2.6.1.52). Catalysed by phosphoserine aminotransferase: serC (MHY1_01305), serC (MHY1_p00151).
2,3,4,5-Tetrahydrodipicolinate <=> (2S,4S)-4-Hydroxy-2,3,4,5-tetrahydrodipicolinate. 2,3,4,5-Tetrahydrodipicolinate + NAD+ + H2O <=> (2S,4S)-4-Hydroxy-2,3,4,5-tetrahydrodipicolinate + NADH + H+ (R04198, EC 1.17.1.8). Catalysed by 4-hydroxy-tetrahydrodipicolinate reductase: dapB (MHY1_02264).
2,3,4,5-Tetrahydrodipicolinate <=> (2S,4S)-4-Hydroxy-2,3,4,5-tetrahydrodipicolinate. 2,3,4,5-Tetrahydrodipicolinate + NADP+ + H2O <=> (2S,4S)-4-Hydroxy-2,3,4,5-tetrahydrodipicolinate + NADPH + H+ (R04199, EC 1.17.1.8). Catalysed by 4-hydroxy-tetrahydrodipicolinate reductase: dapB.
Protoanemonin <=> cis-Acetylacrylate. Protoanemonin + H2O <=> cis-Acetylacrylate (R05510, EC 3.1.1.45). Catalysed by carboxymethylenebutenolidase: clcD (MHY1_01755).
2,3,4,5-Tetrahydrodipicolinate <=> N-Succinyl-2-L-amino-6-oxoheptanedioate. Succinyl-CoA + 2,3,4,5-Tetrahydrodipicolinate + H2O <=> CoA + N-Succinyl-2-L-amino-6-oxoheptanedioate (R04365, EC 2.3.1.117). Catalysed by 2,3,4,5-tetrahydropyridine-2,6-dicarboxylate N-succinyltransferase: dapD (MHY1_02058).
N-Succinyl-LL-2,6-diaminoheptanedioate <=> N-Succinyl-2-L-amino-6-oxoheptanedioate. N-Succinyl-LL-2,6-diaminoheptanedioate + 2-Oxoglutarate <=> N-Succinyl-2-L-amino-6-oxoheptanedioate + L-Glutamate (R04475, EC 2.6.1.17). Catalysed by acetylornithine/N-succinyldiaminopimelate aminotransferase: aruC (MHY1_02462).
cis-4-Carboxymethylenebut-2-en-4-olide <=> 2-Maleylacetate. cis-4-Carboxymethylenebut-2-en-4-olide + H2O <=> 2-Maleylacetate (R03893, EC 3.1.1.45). Catalysed by carboxymethylenebutenolidase: clcD.
Chloroacetic acid <=> Glycolate. Chloroacetic acid + H2O <=> Glycolate + Hydrochloric acid (R05287, EC 3.8.1.2). Catalysed by 2-haloacid dehalogenase: IVa_1), IVa_2), MHY1_01147, MHY1_02452, hdl.
2-Chloroethanol <=> Chloroacetaldehyde. 2-Chloroethanol + 2 Ferricytochrome cL <=> Chloroacetaldehyde + 2 Ferrocytochrome cL + 2 H+ (R09128, EC 1.1.2.7). Catalysed by methanol dehydrogenase (cytochrome c) subunit 1: xoxF3.
cis-2-Chloro-4-carboxymethylenebut-2-en-1,4-olide <=> 2-Chloromaleylacetate. cis-2-Chloro-4-carboxymethylenebut-2-en-1,4-olide + H2O <=> 2-Chloromaleylacetate (R05511, EC 3.1.1.45). Catalysed by carboxymethylenebutenolidase: clcD.
trans-4-Carboxymethylenebut-2-en-4-olide <=> 2-Maleylacetate. trans-4-Carboxymethylenebut-2-en-4-olide + H2O <=> 2-Maleylacetate (R06838, EC 3.1.1.45). Catalysed by carboxymethylenebutenolidase: clcD.
2,5-Dichloro-carboxymethylenebut-2-en-4-olide <=> 2,5-Dichloro-4-oxohex-2-enedioate. 2,5-Dichloro-carboxymethylenebut-2-en-4-olide + H2O <=> 2,5-Dichloro-4-oxohex-2-enedioate (R06835, EC 3.1.1.45). Catalysed by carboxymethylenebutenolidase: clcD.
2-Phenylacetamide <=> Phenylacetic acid. 2-Phenylacetamide + H2O <=> Phenylacetic acid + Ammonia (R02540, EC 3.5.1.4). Catalysed by amidase: amiE.
Benzamide <=> Benzoate. Benzamide + H2O <=> Benzoate + Ammonia (R05590, EC 3.5.1.4). Catalysed by amidase: amiE.
2,4-Diamino-6-nitrotoluene <=> 2,4-Diamino-6-hydroxylaminotoluene (R08034, EC 1.12.99.6). Catalysed by hydrogenase small subunit: hoxK (MHY1_p00051); uptake hydrogenase small subunit: hydA (MHY1_01742).
2,4-Diamino-6-hydroxylaminotoluene <=> 2,4,6-Triaminotoluene (R08035, EC 1.8.1.22). Catalysed by dissimilatory sulfite reductase alpha subunit: dsrA; dissimilatory sulfite reductase flavoprotein subunit: dsrL.
5-Fluoromuconolactone <=> 2-Maleylacetate. 5-Fluoromuconolactone + H2O <=> 2-Maleylacetate + Hydrofluoric acid (R08120, EC 3.1.1.45). Catalysed by carboxymethylenebutenolidase: clcD.
4-Fluoromuconolactone <=> 2-Maleylacetate. 4-Fluoromuconolactone + H2O <=> 2-Maleylacetate + Hydrofluoric acid (R08121, EC 3.1.1.45). Catalysed by carboxymethylenebutenolidase: clcD.
Ethanol <=> Acetaldehyde. Ethanol + 2 Ferricytochrome cL <=> Acetaldehyde + 2 Ferrocytochrome cL + 2 H+ (R09127, EC 1.1.2.7). Catalysed by methanol dehydrogenase (cytochrome c) subunit 1: xoxF3.
2,3,5-Trichlorodienelactone <=> 2,3,5-Trichloromaleylacetate. 2,3,5-Trichlorodienelactone + H2O <=> 2,3,5-Trichloromaleylacetate (R09136, EC 3.1.1.45). Catalysed by carboxymethylenebutenolidase: clcD.
3-Chloro-2-methyldienelactone <=> 3-Chloro-2-methylmaleylacetate. 3-Chloro-2-methyldienelactone + H2O <=> 3-Chloro-2-methylmaleylacetate (R09220, EC 3.1.1.45). Catalysed by carboxymethylenebutenolidase: clcD.
2-Chloro-5-methyl-cis-dienelactone <=> 2-Chloro-5-methylmaleylacetate. 2-Chloro-5-methyl-cis-dienelactone + H2O <=> 2-Chloro-5-methylmaleylacetate (R09222, EC 3.1.1.45). Catalysed by carboxymethylenebutenolidase: clcD.
Methanesulfonic acid <=> Sulfite. Methanesulfonic acid + NADH + H+ + Oxygen <=> Formaldehyde + NAD+ + Sulfite + H2O (R09513, EC 1.14.13.111). Catalysed by toluene monooxygenase system ferredoxin subunit: tmoC.
Oxamate <=> Ammonia + Oxalate. Oxamate + H2O <=> Oxalate + Ammonia (R11617, EC 3.5.1.126). Catalysed by oxamate amidohydrolase: ywrD (MHY1_02142).

## Other genes on the map
prpB (MHY1_02553): methylisocitrate lyase [K03417; EC 4.1.3.30]
fdxE_1 (MHY1_01615): ferredoxin, 2Fe-2S [K04755]
fdx (MHY1_01781): ferredoxin, 2Fe-2S [K04755]
fdxE_2 (MHY1_03199): ferredoxin, 2Fe-2S [K04755]

## Modules complete in this genome
Formaldehyde assimilation, serine pathway (M00346)
Pentose phosphate pathway, oxidative phase, glucose-6P => ribulose-5P (M00006)
Pentose phosphate pathway, non-oxidative phase, fructose-6P => ribose-5P (M00007)
Assimilatory sulfate reduction, sulfate => H2S (M00176)
Assimilatory nitrate reduction, nitrate => ammonia (M00531)
Phosphate acetyltransferase-acetate kinase pathway, acetyl-CoA => acetate (M00579)
CAM (Crassulacean acid metabolism), dark (M00168)
Methylcitrate cycle (M00982)
